Pathway: Biosynthesis of nucleotide sugars - Deinococcus rubellus
KEGG pathway drb01250
Organism: Deinococcus rubellus (Prokaryotes > Bacteria > Deinococcota > Deinococcus)
Derived from the reference map by orthology, which does not show that the pathway is active here.
Class: Pathway map

UDP-MurNAc biosynthesis, Fru-6P => UDP-MurNAc (module M00995, complete in this genome)
1. D-Fructose 6-phosphate => D-Glucosamine 6-phosphate. L-Glutamine + D-Fructose 6-phosphate <=> L-Glutamate + D-Glucosamine 6-phosphate (R00768, EC 2.6.1.16). Catalysed by glutamine---fructose-6-phosphate transaminase (isomerizing): N0D28_12330, glmS (N0D28_14360).
2. D-Glucosamine 6-phosphate => alpha-D-Glucosamine 1-phosphate. alpha-D-Glucosamine 1-phosphate <=> D-Glucosamine 6-phosphate (R02060, EC 5.4.2.10). Catalysed by phosphoglucosamine mutase: glmM (N0D28_12165).
3. alpha-D-Glucosamine 1-phosphate => N-Acetyl-alpha-D-glucosamine 1-phosphate. Acetyl-CoA + alpha-D-Glucosamine 1-phosphate <=> CoA + N-Acetyl-alpha-D-glucosamine 1-phosphate (R05332, EC 2.3.1.157). Catalysed by bifunctional UDP-N-acetylglucosamine pyrophosphorylase / glucosamine-1-phosphate N-acetyltransferase: glmU (N0D28_06600).
4. N-Acetyl-alpha-D-glucosamine 1-phosphate => UDP-N-acetyl-alpha-D-glucosamine. UTP + N-Acetyl-alpha-D-glucosamine 1-phosphate <=> Diphosphate + UDP-N-acetyl-alpha-D-glucosamine (R00416, EC 2.7.7.23). Catalysed by bifunctional UDP-N-acetylglucosamine pyrophosphorylase / glucosamine-1-phosphate N-acetyltransferase: glmU.
5. UDP-N-acetyl-alpha-D-glucosamine => UDP-N-acetyl-3-(1-carboxyvinyl)-D-glucosamine. Phosphoenolpyruvate + UDP-N-acetyl-alpha-D-glucosamine <=> UDP-N-acetyl-3-(1-carboxyvinyl)-D-glucosamine + Orthophosphate (R00660, EC 2.5.1.7). Catalysed by UDP-N-acetylglucosamine 1-carboxyvinyltransferase: murA (N0D28_10750).
6. UDP-N-acetyl-3-(1-carboxyvinyl)-D-glucosamine => UDP-N-acetylmuramate. UDP-N-acetylmuramate + NAD+ <=> UDP-N-acetyl-3-(1-carboxyvinyl)-D-glucosamine + NADH + H+ (R03191, EC 1.3.1.98). Catalysed by UDP-N-acetylmuramate dehydrogenase: N0D28_14435. Alternatively: UDP-N-acetylmuramate + NADP+ <=> UDP-N-acetyl-3-(1-carboxyvinyl)-D-glucosamine + NADPH + H+ (R03192, EC 1.3.1.98). Catalysed by UDP-N-acetylmuramate dehydrogenase: N0D28_14435.

dTDP-L-Rha biosynthesis, Glc-1P => dTDP-L-Rha (module M00793, complete in this genome)
1. D-Glucose 1-phosphate => dTDP-glucose. dTTP + D-Glucose 1-phosphate <=> Diphosphate + dTDP-glucose (R02328, EC 2.7.7.24). Catalysed by glucose-1-phosphate thymidylyltransferase: rfbA (N0D28_10310), N0D28_10350.
2. dTDP-glucose => dTDP-4-oxo-6-deoxy-D-glucose. dTDP-glucose <=> dTDP-4-oxo-6-deoxy-D-glucose + H2O (R06513, EC 4.2.1.46). Catalysed by dTDP-glucose 4,6-dehydratase: rfbB (N0D28_10315).
3. dTDP-4-oxo-6-deoxy-D-glucose <=> dTDP-4-dehydro-beta-L-rhamnose (R06514, EC 5.1.3.13). Catalysed by dTDP-4-dehydrorhamnose 3,5-epimerase: N0D28_10305.
4. dTDP-4-dehydro-beta-L-rhamnose => dTDP-L-rhamnose. dTDP-L-rhamnose + NADP+ <=> dTDP-4-dehydro-beta-L-rhamnose + NADPH + H+ (R02777, EC 1.1.1.133). Catalysed by dTDP-4-dehydrorhamnose reductase: N0D28_10300.

UDP-Glc biosynthesis, Glc => UDP-Glc (module M00549, partly present)
1. alpha-D-Glucose => alpha-D-Glucose 6-phosphate. ATP + alpha-D-Glucose <=> ADP + alpha-D-Glucose 6-phosphate (R01786, EC 2.7.1.2). Catalysed by glucokinase: N0D28_00145. Alternatively: Polyphosphate + alpha-D-Glucose <=> Polyphosphate + alpha-D-Glucose 6-phosphate (R02189, EC 2.7.1.63). Catalysed by polyphosphate glucokinase: N0D28_13880.
2. alpha-D-Glucose 6-phosphate => D-Glucose 1-phosphate. D-Glucose 1-phosphate <=> alpha-D-Glucose 6-phosphate (R00959, EC 5.4.2.2). Catalysed by phosphoglucomutase: pgm (N0D28_05515).
3. D-Glucose 1-phosphate => UDP-glucose. Reaction R00289. No gene is listed for this step.

UDP-ManNAc3NAcA biosynthesis, UDP-GlcNAc => UDP-ManNAc3NAcA (module M01035, partly present)
1. UDP-N-acetyl-alpha-D-glucosamine => UDP-N-acetyl-2-amino-2-deoxy-D-glucuronate. UDP-N-acetyl-alpha-D-glucosamine + 2 NAD+ + H2O <=> UDP-N-acetyl-2-amino-2-deoxy-D-glucuronate + 2 NADH + 2 H+ (R00421, EC 1.1.1.136). Catalysed by UDP-N-acetyl-D-glucosamine dehydrogenase: N0D28_10070.
2. UDP-N-acetyl-2-amino-2-deoxy-D-glucuronate => UDP-2-acetamido-2-deoxy-alpha-D-ribo-hex-3-uluronate. UDP-N-acetyl-2-amino-2-deoxy-D-glucuronate + NAD+ <=> UDP-2-acetamido-2-deoxy-alpha-D-ribo-hex-3-uluronate + NADH + H+ (R10140, EC 1.1.1.335). Catalysed by UDP-N-acetyl-2-amino-2-deoxyglucuronate dehydrogenase: N0D28_10075.
3. UDP-2-acetamido-2-deoxy-alpha-D-ribo-hex-3-uluronate => UDP-2-acetamido-3-amino-2,3-dideoxy-alpha-D-glucuronate. Reaction R10141. No gene is listed for this step.
4. UDP-2-acetamido-3-amino-2,3-dideoxy-alpha-D-glucuronate => UDP-2,3-diacetamido-2,3-dideoxy-alpha-D-glucuronate. Acetyl-CoA + UDP-2-acetamido-3-amino-2,3-dideoxy-alpha-D-glucuronate <=> CoA + UDP-2,3-diacetamido-2,3-dideoxy-alpha-D-glucuronate (R10100, EC 2.3.1.201). Catalysed by UDP-2-acetamido-3-amino-2,3-dideoxy-glucuronate N-acetyltransferase: N0D28_10080.
5. UDP-2,3-diacetamido-2,3-dideoxy-alpha-D-glucuronate => UDP-2,3-diacetamido-2,3-dideoxy-alpha-D-mannuronate. Reaction R09600. No gene is listed for this step.

Further reactions
  D-Fructose 6-phosphate <=> D-Mannose 6-phosphate. D-Mannose 6-phosphate <=> D-Fructose 6-phosphate (R00772, EC 5.3.1.8). Catalysed by mannose-6-phosphate isomerase: N0D28_06885.
  UDP-N-acetyl-alpha-D-glucosamine <=> UDP-N-acetyl-D-mannosamine (R00420, EC 5.1.3.14). Catalysed by UDP-N-acetylglucosamine 2-epimerase (non-hydrolysing): wecB (N0D28_06290).
  UDP-alpha-D-galactose <=> UDP-alpha-D-galactofuranose (R00505, EC 5.4.99.9). Catalysed by UDP-galactopyranose mutase: glf (N0D28_14845).
  D-Glucose 1-phosphate => ADP-glucose. ATP + D-Glucose 1-phosphate <=> Diphosphate + ADP-glucose (R00948, EC 2.7.7.27). Catalysed by glucose-1-phosphate adenylyltransferase: glgC (N0D28_09165).
  UDP-L-arabinose <=> UDP-L-arabinofuranose (R09009, EC 5.4.99.9). Catalysed by UDP-galactopyranose mutase: glf.
  D-Fructose => D-Fructose 6-phosphate. ATP + D-Fructose <=> ADP + D-Fructose 6-phosphate (R00760, EC 2.7.1.4). Catalysed by fructokinase: N0D28_13395.

Modules complete in this genome
  dTDP-L-Rha biosynthesis, Glc-1P => dTDP-L-Rha (M00793)
  UDP-GlcNAc biosynthesis, prokaryotes, Fru-6P => UDP-GlcNAc (M00909)
  UDP-MurNAc biosynthesis, Fru-6P => UDP-MurNAc (M00995)
